Glycolysis/Gluconeogenesis in an organism or community that the file does not name
Subsystem of target_model_Cluster16_t1pks_otherks_t2pks (kaist-sbml/gem), a genome-scale metabolic model of an organism or community that the file does not name. It holds 20 reactions and 39 genes.

1. enolase, EC 4.2.1.11
   D-Glycerate 2-phosphate <=> H2O + Phosphoenolpyruvate  (cytoplasm)
   Genes: SAP1_RS18320

2. pyruvate kinase, EC 2.7.1.40
   H+ + ADP + Phosphoenolpyruvate => ATP + Pyruvate  (cytoplasm)
   Genes: SAP1_RS14745 or SAP1_RS32085

3. pyruvate dehydrogenase, EC 1.2.1, 1.2.1.51, 1.2.4.1
   Pyruvate + NAD+ + CoA => CO2 + Acetyl-CoA + NADH  (cytoplasm)
   Genes: SAP1_RS31095 or SAP1_RS29980 or SAP1_RS31095 or SAP1_RS29980 or (SAP1_RS03860 and SAP1_RS37835 and SAP1_RS22710 and SAP1_RS22640) or SAP1_RS17345 or SAP1_RS31110 or SAP1_RS03860 or SAP1_RS11350

4. Pyruvate,phosphate dikinase, EC 2.7.9.1
   Pyruvate + ATP + Phosphate => Diphosphate + AMP + H+ + Phosphoenolpyruvate  (cytoplasm)
   Genes: SAP1_RS29250

5. D-Fructose 1-phosphate D-glyceraldehyde-3-phosphate-lyase, EC 4.1.2.13
   D-Fructose 1-phosphate <=> Dihydroxyacetone phosphate + D-Glyceraldehyde  (cytoplasm)
   Genes: SAP1_RS23445

6. fructose-bisphosphate aldolase, EC 4.1.2.13
   D-Fructose 1,6-bisphosphate <=> Dihydroxyacetone phosphate + Glyceraldehyde 3-phosphate  (cytoplasm)
   Genes: SAP1_RS23445

7. triose-phosphate isomerase, EC 5.3.1.1
   Dihydroxyacetone phosphate <=> Glyceraldehyde 3-phosphate  (cytoplasm)
   Genes: SCO0578 or SAP1_RS32490

8. glyceraldehyde-3-phosphate dehydrogenase, EC 1.2.1.12, 1.2.1.59
   NAD+ + Glyceraldehyde 3-phosphate + Phosphate <=> 3-Phospho-D-glyceroyl phosphate + NADH + H+  (cytoplasm)
   Genes: SAP1_RS32480 or SAP1_RS15590 or SAP1_RS32480 or SAP1_RS15590

9. phosphoglycerate kinase, EC 2.7.2.3
   3-Phospho-D-glycerate + ATP <=> 3-Phospho-D-glyceroyl phosphate + ADP  (cytoplasm)
   Genes: SAP1_RS32485

10. glucokinase (D-glucose:ATP), EC 2.7.1.1, 2.7.1.2
   D-Glucose + ATP => D-Glucose 6-phosphate + H+ + ADP  (cytoplasm)
   Genes: SAP1_RS11820 or SAP1_RS10465 or SAP1_RS31360 or SAP1_RS07875

11. glucose-6-phosphate isomerase, EC 5.3.1.9
   D-Glucose 6-phosphate <=> D-Fructose 6-phosphate  (cytoplasm)
   Genes: SAP1_RS32510 or SAP1_RS09375

12. phosphofructokinase, EC 2.7.1.11
   D-Fructose 6-phosphate + ATP => D-Fructose 1,6-bisphosphate + ADP + H+  (cytoplasm)
   Genes: SAP1_RS14730 or SAP1_RS36685 or SAP1_RS31405 or SAP1_RS14730 or SAP1_RS36685 or SAP1_RS31405

13. fructose-bisphosphatase, EC 3.1.3.11
   D-Fructose 1,6-bisphosphate + H2O => Phosphate + D-Fructose 6-phosphate  (cytoplasm)
   Genes: SAP1_RS16710

14. phosphoglycerate mutase, EC 5.4.2.1, 5.4.2.11, 5.4.2.12
   D-Glycerate 2-phosphate <=> 3-Phospho-D-glycerate  (cytoplasm)
   Genes: SAP1_RS28360 or SCO6818

15. 1,4-alpha-glucan branching enzyme (glycogen -> bglycogen), EC 2.4.1.18
   Glycogen => branching glycogen  (cytoplasm)
   Genes: SAP1_RS38085 or SAP1_RS38090 or SAP1_RS14645

16. glycogen phosphorylase, EC 2.4.1.1
   Phosphate + branching glycogen => D-Glucose 1-phosphate  (cytoplasm)
   Genes: SAP1_RS14620

17. glucose-1-phosphate adenylyltransferase, EC 2.7.7.27
   D-Glucose 1-phosphate + H+ + ATP => Diphosphate + ADPglucose  (cytoplasm)
   Genes: SAP1_RS37365

18. glycogen synthase (ADPGlc), EC 2.4.1.21
   ADPglucose => Glycogen + ADP + H+  (cytoplasm)
   Genes: SAP1_RS37360

19. glycogen phosphorylase
   Glycogen + Phosphate => D-Glucose 1-phosphate  (cytoplasm)
   Genes: SAP1_RS14620

20. glycogen debranching enzyme (bglycogen -> glycogen), EC 2.4.1.18
   branching glycogen => Glycogen  (cytoplasm)
   Genes: SAP1_RS11330 or SAP1_RS14565 or SAP1_RS11330 or SAP1_RS14565

Genes: SAP1_RS18320, SAP1_RS23445, SAP1_RS16710, SAP1_RS32480, SAP1_RS15590, SAP1_RS38085, SAP1_RS38090, SAP1_RS14645, SAP1_RS14620, SAP1_RS37360, SAP1_RS11330, SAP1_RS14565, SAP1_RS37365, SAP1_RS11820, SAP1_RS10465, SAP1_RS31360, SAP1_RS07875, SAP1_RS31095, SAP1_RS29980, SAP1_RS03860, SAP1_RS37835, SAP1_RS22710, SAP1_RS22640, SAP1_RS17345, SAP1_RS31110, SAP1_RS11350, SAP1_RS14730, SAP1_RS36685, SAP1_RS31405, SAP1_RS32510, SAP1_RS09375, SAP1_RS32485, SAP1_RS28360, SCO6818, SAP1_RS29250, SAP1_RS14745, SAP1_RS32085, SCO0578, SAP1_RS32490